Pyrimidine metabolism in an organism or community that the file does not name
Subsystem of FNED7-bin-7_model_KBase_model (celawson87/reverseEcology), a genome-scale metabolic model of an organism or community that the file does not name. It holds 10 reactions and 6 genes.
The model file names no subsystems; reactions are grouped by the subsystem or pathway that their identifiers have in BiGG, VMH, KEGG or MetaCyc, so a group may be only a fragment of its pathway.

- ATP + dCDP <-> ADP + dCTP in the cytosol_0. ATP dCDP phosphotransferase (EC 2.7.4.6), encoded by FNED7-bin-7.genome.CDS.800.
- ATP + Deoxyuridine <-> ADP + H+ + dUMP in the cytosol_0. ATP:deoxyuridine 5'-phosphotransferase (EC 2.7.1.21), encoded by FNED7-bin-7.genome.CDS.426.
- Uracil + ribose-5-phosphate -> H2O + Pseudouridine 5'-phosphate in the cytosol_0. uracil hydro lyase adding D ribose 5 phosphatepseudouridine 5 phosphate forming (EC 3.2.-.-, 4.2.1.70), encoded by FNED7-bin-7.genome.CDS.843 or FNED7-bin-7.genome.CDS.495.
- ATP + dUDP <-> ADP + dUTP in the cytosol_0. ATP dUDP phosphotransferase (EC 2.7.4.6), encoded by FNED7-bin-7.genome.CDS.800.
- H2O + dUTP -> PPi + 2 H+ + dUMP in the cytosol_0. dUTP nucleotidohydrolase (EC 3.6.1.19, 3.6.1.23), encoded by FNED7-bin-7.genome.CDS.429.
- ATP + Thymidine <-> ADP + H+ + dTMP in the cytosol_0. ATP:thymidine 5'-phosphotransferase (EC 2.7.1.21), encoded by FNED7-bin-7.genome.CDS.426.
- ATP + dTDP <-> ADP + TTP in the cytosol_0. ATP dTDP phosphotransferase (EC 2.7.4.6), encoded by FNED7-bin-7.genome.CDS.800.
- ATP + CDP <-> ADP + CTP in the cytosol_0. ATP CDP phosphotransferase (EC 2.7.4.6), encoded by FNED7-bin-7.genome.CDS.800.
- NADPH + H+ + trdox <-> NADP + trdrd in the cytosol_0. NADPH oxidized thioredoxin oxidoreductase (EC 1.6.4.5, 1.8.1.9), encoded by FNED7-bin-7.genome.CDS.700.
- ATP + UDP <-> ADP + UTP in the cytosol_0. ATP UDP phosphotransferase (EC 2.7.4.6), encoded by FNED7-bin-7.genome.CDS.800.

Genes: FNED7-bin-7.genome.CDS.800, FNED7-bin-7.genome.CDS.426, FNED7-bin-7.genome.CDS.843, FNED7-bin-7.genome.CDS.495, FNED7-bin-7.genome.CDS.429, FNED7-bin-7.genome.CDS.700